Glycolysis/gluconeogenesis in Staphylococcus aureus M0648
Subsystem of AGORA2 Staphylococcus aureus M0648, a genome-scale metabolic model of Staphylococcus aureus M0648, version 2.01. It holds 33 reactions and 33 genes.

reaction | equation | compartment | EC | gene rule | PMID
6PHBG: 6-phospho-beta-glucosidase | H2O + Salicin 6-phosphate -> 2-(Hydroxymethyl)phenol + D-Glucose 6-phosphate | cytosol | 3.2.1.86 | B457_RS08575 | -
G6PI: alpha-D-Glucose 6-phosphate ketol-isomerase | D-Glucose 6-phosphate <-> beta-D-glucose 6-phosphate | cytosol | 5.3.1.9 | B457_RS12060 | -
G6PI3: beta-D-Glucose 6-phosphate ketol-isomerase | beta-D-glucose 6-phosphate <-> D-Fructose 6-phosphate | cytosol | 5.3.1.9 | B457_RS12060 | -
PFK: Phosphofructokinase | ATP + D-Fructose 6-phosphate -> ADP + D-Fructose 1,6-bisphosphate + H+ | cytosol | 2.7.1.11 | 1213721.3.2341_22.peg | -
FBA: Fructose-Bisphosphate Aldolase | D-Fructose 1,6-bisphosphate <-> Dihydroxyacetone phosphate + Glyceraldehyde 3-phosphate | cytosol | 4.1.2.13 | 1213721.3.535_4.peg or 1213721.3.63_5.peg | -
TPI: Triose-Phosphate Isomerase | Dihydroxyacetone phosphate <-> Glyceraldehyde 3-phosphate | cytosol | 5.3.1.1 | 1213721.3.1392_45.peg | -
GAPD: Glyceraldehyde-3-Phosphate Dehydrogenase | Glyceraldehyde 3-phosphate + NAD+ + phosphate <-> 3-Phospho-D-glyceroyl phosphate + H+ + NADH | cytosol | 1.2.1.12, 1.2.1.59 | - | -
ACYP: Acylphosphatase | 3-Phospho-D-glyceroyl phosphate + H2O -> 3-Phospho-D-glycerate + H+ + phosphate | cytosol | 3.6.1.7 | B457_RS14290 | -
PGK: Phosphoglycerate Kinase | 3-Phospho-D-glycerate + ATP <-> 3-Phospho-D-glyceroyl phosphate + ADP | cytosol | 2.7.2.3 | 1213721.3.1391_30.peg | -
GAPD_NADP: D-Glyceraldehyde-3-phosphate:NADP+ oxidoreductase(phosphorylating) | Glyceraldehyde 3-phosphate + NADP+ + phosphate <-> 3-Phospho-D-glyceroyl phosphate + H+ + NADPH | cytosol | 1.2.1.13, 1.2.1.59 | 1213721.3.2330_15.peg or 1213721.3.2565_12.peg | -
PGM: Phosphoglycerate Mutase | D-Glycerate 2-phosphate <-> 3-Phospho-D-glycerate | cytosol | 5.4.2.1, 5.4.2.11, 5.4.2.12 | 1213721.3.1393_34.peg or 1213721.3.350_33.peg | -
FBP: Fructose-Bisphosphatase | D-Fructose 1,6-bisphosphate + H2O -> D-Fructose 6-phosphate + phosphate | cytosol | 3.1.3.11 | 1213721.3.443_9.peg | -
PGI: Glucose-6-Phosphate Isomerase | D-Glucose 6-phosphate <-> D-Fructose 6-phosphate | cytosol | 5.3.1.9 | 1213721.3.1554_27.peg | -
PGMT: Phosphoglucomutase | D-Glucose 1-phosphate <-> D-Glucose 6-phosphate | cytosol | 5.4.2.2, 5.4.2.5, 5.4.2.8 | - | -
6PHBG2: Salicin 6 phosphate glucohydrolase | H2O + Salicin 6-phosphate -> 2-(Hydroxymethyl)phenol + beta-D-glucose 6-phosphate | cytosol | 3.2.1.86 | B457_RS08575 | -
AB6PGH: Arbutin 6-phosphate glucohydrolase | Arbutin 6-phosphate + H2O -> D-Glucose 6-phosphate + Hydroquinone | cytosol | 3.2.1.86 | B457_RS08575 | -
AB6PGH2: Arbutin 6-phosphate glucohydrolase | Arbutin 6-phosphate + H2O -> beta-D-glucose 6-phosphate + Hydroquinone | cytosol | 3.2.1.86 | B457_RS08575 | -
ALCD2x: alcohol dehydrogenase (ethanol) | Ethanol + NAD+ <-> Acetaldehyde + H+ + NADH | cytosol | 1.1.1.1, 1.1.1.71 | B457_RS07995 or B457_RS10415 | -
ALDD2x: Aldehyde Dehydrogenase (Acetaldehyde, NAD) | Acetaldehyde + H2O + NAD+ -> Acetate + 2 H+ + NADH | cytosol | 1.2.1.3, 1.2.1.5 | B457_RS17240 or B457_RS04420 | -
ACS: Acetyl Coenzyme A Synthetase | Acetate + ATP + CoA -> Acetyl-CoA + AMP + Diphosphate | cytosol | 6.2.1.1 | B457_RS16110 | -
PDHbr: pyruvate dehydrogenase (dihydrolipoamide) reversible | S-Acetyldihydrolipoamide + CoA <-> Acetyl-CoA + dihydrolipoamide | cytosol | 2.3.1.12 | B457_RS12705 | -
PDHc: pyruvate dehydrogenase (dihydrolipoamide dehydrogenase) | dihydrolipoamide + NAD+ -> H+ + lipoamide + NADH | cytosol | 1.8.1.4 | B457_RS15105 or B457_RS12710 or B457_RS10360 | -
THMPPC: Thiamin diphosphate carboxylase | Acetaldehyde + Thiamine diphosphate <-> Hydroxy ethyl Thiamin diphosphate | cytosol | - | B457_RS08190 | -
ALDD8x: aldehyde dehydrogenase D glyceraldehyde NAD | D-Glyceraldehyde + H2O + NAD+ -> D-glycerate + 2 H+ + NADH | cytosol | - | B457_RS17240 or B457_RS04420 | -
BGLA1: 6-phospho-beta-glucosidase | 6-Phospho-beta-D-glucosyl-(1,4)-D-glucose + H2O -> D-Glucose 6-phosphate + D-glucose | cytosol | 3.2.1.86 | B457_RS08575 | -
GALM1r: aldose 1-epimerase (glucose), reversible | beta D-glucose <-> D-glucose | cytosol | 5.1.3.3 | B457_RS05465 | -
HEX1: Hexokinase (D-Glucose:ATP) | ATP + D-glucose -> ADP + D-Glucose 6-phosphate + H+ | cytosol | 2.7.1.1, 2.7.1.2 | B457_RS15245 | -
ENO: Enolase | D-Glycerate 2-phosphate <-> H2O + Phosphoenolpyruvate | cytosol | 4.2.1.11 | 1213721.3.1394_3.peg | -
PYK: Pyruvate Kinase | ADP + H+ + Phosphoenolpyruvate -> ATP + Pyruvate | cytosol | 2.7.1.40 | 1213721.3.2340_36.peg | -
LDH_L: L-Lactate Dehydrogenase | L-lactate + NAD+ <-> H+ + NADH + Pyruvate | cytosol | 1.1.1.27 | B457_RS08450 or B457_RS06755 | -
FRUK: fructose-1-phosphate kinase | ATP + D-Fructose 1-phosphate -> ADP + D-Fructose 1,6-bisphosphate + H+ | cytosol | 2.7.1.56 | B457_RS04780 and B457_RS10880 | -
HEXb: ATPD-glucose 6-phosphotransferase | ATP + beta D-glucose -> ADP + beta-D-glucose 6-phosphate + H+ | cytosol | 2.7.1.1 | B457_RS15245 | -
PFK_2: Phosphofructokinase | ATP + D-Tagatose 6-phosphate -> ADP + H+ + D-Tagatose 1,6-biphosphate | cytosol | 2.7.1.11 | (B457_RS10880 and B457_RS04780) or B457_RS15940 | -

Genes: B457_RS08575, B457_RS16110, B457_RS14290, B457_RS07995, B457_RS10415, B457_RS17240, B457_RS04420, 1213721.3.1394_3.peg, 1213721.3.535_4.peg, 1213721.3.63_5.peg, 1213721.3.443_9.peg, B457_RS04780, B457_RS10880, B457_RS12060, B457_RS05465, 1213721.3.2330_15.peg, 1213721.3.2565_12.peg, B457_RS15245, B457_RS08450, B457_RS06755, B457_RS12705, B457_RS15105, B457_RS12710, B457_RS10360, 1213721.3.2341_22.peg, B457_RS15940, 1213721.3.1554_27.peg, 1213721.3.1391_30.peg, 1213721.3.1393_34.peg, 1213721.3.350_33.peg, 1213721.3.2340_36.peg, B457_RS08190, 1213721.3.1392_45.peg